One subsystem of AGORA2 Enterococcus faecalis UAA1180, a genome-scale metabolic model of Enterococcus faecalis UAA1180, version 2.01: 4 reactions and 6 genes.

1. Citrate Lyase, EC 4.1.3.6
   Citrate -> Acetate + Oxaloacetate  (cytosol)
   Genes: UA1_RS16485 or UA1_RS16480 or UA1_RS16490

2. Malate Dehydrogenase, EC 1.1.1.299, 1.1.1.37
   L-malate + Nicotinamide adenine dinucleotide <-> proton + Nicotinamide adenine dinucleotide - reduced + Oxaloacetate  (cytosol)
   Genes: 1158552.3.2882_38.peg or 1158552.3.401_38.peg

3. fumarate reductase, EC 1.3.99.1
   Fumarate + Ubiquinol-8 -> Ubiquinone-8 + Succinate  (cytosol)

4. succinate dehydrogenase, EC 1.3.5.2
   Flavin adenine dinucleotide oxidized + Succinate <-> Flavin adenine dinucleotide reduced + Fumarate  (cytosol)
   Genes: UA1_RS12865

Subsystem: Citric acid cycle